Path2Models BMID000000140766: Polyketide sugar unit biosynthesis
Organism: Desulfovibrio desulfuricans (strain G20)
4 reactions and 11 genes.
The model assigns no subsystems; reactions are grouped by the KEGG pathway of their KEGG reaction, so a group may be only a fragment of its pathway. Arrows are two-way because the pipeline did not curate directions.

1. dTDP-6-deoxy-L-talose:NADP+ 4-oxidoreductase, EC 1.1.1.133, 1.1.1.134
   H(+) + dTDP-4-dehydro-6-deoxy-L-mannose(2-) + NADPH <=> NADP(+) + dTDP-6-deoxy-beta-L-mannose  (intracellular)
   Genes: Dde_2183 or MetaCyc_GH1L_1955_MONOMER

2. dTDP-4-dehydro-6-deoxy-D-glucose 3,5-epimerase, EC 5.1.3.13
   dTDP-4-dehydro-6-deoxy-L-mannose(2-) <=> dTDP-4-dehydro-6-deoxy-alpha-D-glucose  (intracellular)
   Genes: Dde_2930 or Dde_3696 or MetaCyc_GH1L_2605_MONOMER

3. dTDPglucose 4,6-hydro-lyase, EC 4.2.1.46
   H2O + dTDP-4-dehydro-6-deoxy-alpha-D-glucose <=> dTDP-alpha-D-glucose  (intracellular)
   Genes: Dde_2182 or Dde_3060 or MetaCyc_GH1L_1954_MONOMER or MetaCyc_GH1L_3290_MONOMER

4. dTTP:alpha-D-glucose-1-phosphate thymidylyltransferase, EC 2.7.7.24, 2.7.7.33
   H(+) + diphosphate(3-) + dTDP-alpha-D-glucose <=> H(+) + dTTP(3-) + alpha-D-glucose 1-phosphate(2-)  (intracellular)
   Genes: Dde_2693 or MetaCyc_GH1L_2411_MONOMER